Cholesterol metabolism in Bacillus endophyticus 2102
Subsystem of AGORA 1.03 Bacillus endophyticus 2102, a genome-scale metabolic model of Bacillus endophyticus 2102. It holds 5 reactions and 5 genes.

reaction | equation | compartment | EC | gene rule | PMID
DMATT: Dimethylallyltranstransferase | Dimethylallyl diphosphate + Isopentenyl diphosphate -> Geranyl diphosphate + Diphosphate | cytosol | 2.5.1.1 | unknown gene and g.25385.CDS.1744 and g.25385.CDS.1744 and g.25385.CDS.1744 | -
GRTT: Geranyltranstransferase | Geranyl diphosphate + Isopentenyl diphosphate -> Farnesyl diphosphate + Diphosphate | cytosol | 2.5.1.10 | (unknown gene and g.25385.CDS.1744 and g.25385.CDS.1744 and g.25385.CDS.1744) or g.25385.CDS.1744 | -
FRTT: Farnesyltranstransferase | Farnesyl diphosphate + Isopentenyl diphosphate -> 2-trans,6-trans,10-trans-geranylgeranyl diphosphate(3-) + Diphosphate | cytosol | 2.5.1.29 | g.25385.CDS.1744 or g.25385.CDS.1011 or g.25385.CDS.1360 | -
FT: Farnesyltranstransferase (Trans, Trans, Cis-Geranylgeranyl Diphosphate-Generating) | Farnesyl diphosphate + Isopentenyl diphosphate -> Diphosphate + trans,trans,cis-Geranylgeranyl diphosphate | cytosol | 2.5.1.- | g.25385.CDS.1275 | -
SSQEPXS: (S)-2,3-epoxysqualene synthase | lanosterol -> (S)-2,3-epoxysqualene | cytosol | - | g.25385.CDS.2010 | -

Genes: g.25385.CDS.1744, g.25385.CDS.1011, g.25385.CDS.1360, g.25385.CDS.1275, g.25385.CDS.2010